# Metabolic pathways - Bacillus sp. WP8 (part 1 of 7)
KEGG pathway bacw01100
Organism: Bacillus sp. WP8 (Prokaryotes > Bacteria > Bacilli > Bacillus)
Projected from a reference pathway through KEGG orthologs, so not all of it need apply to this organism.
Class: Pathway map

Fatty acid biosynthesis, elongation (module M00083, complete in this genome):
(1) Acetyl-[acyl-carrier protein] + Malonyl-[acyl-carrier protein] <=> Acetoacetyl-[acp]. Acetyl-[acyl-carrier protein] + Malonyl-[acyl-carrier protein] <=> Acetoacetyl-[acp] + CO2 + Acyl-carrier protein (R04355, EC 2.3.1.179). Catalysed by 3-oxoacyl-[acyl-carrier-protein] synthase II: QR42_01205, QR42_05480.
(2) Acetoacetyl-[acp] <=> (3R)-3-Hydroxybutanoyl-[acyl-carrier protein]. (3R)-3-Hydroxybutanoyl-[acyl-carrier protein] + NADP+ <=> Acetoacetyl-[acp] + NADPH + H+ (R04533, EC 1.1.1.100). Catalysed by 3-oxoacyl-[acyl-carrier protein] reductase: QR42_06090, QR42_06095, QR42_06590, QR42_07610, fabG (QR42_08180), fabG (QR42_12980).
(3) (3R)-3-Hydroxybutanoyl-[acyl-carrier protein] <=> But-2-enoyl-[acyl-carrier protein]. (3R)-3-Hydroxybutanoyl-[acyl-carrier protein] <=> But-2-enoyl-[acyl-carrier protein] + H2O (R04428, EC 4.2.1.59). Catalysed by 3-hydroxyacyl-[acyl-carrier-protein] dehydratase: QR42_16500.
(4) But-2-enoyl-[acyl-carrier protein] <=> Butyryl-[acp]. Butyryl-[acp] + NAD+ <=> But-2-enoyl-[acyl-carrier protein] + NADH + H+ (R04429, EC 1.3.1.9). Catalysed by enoyl-[acyl-carrier protein] reductase I: QR42_05680. Alternatively: Butyryl-[acp] + NADP+ <=> But-2-enoyl-[acyl-carrier protein] + NADPH + H+ (R04430, EC 1.3.1.10, 1.3.1.104). Catalysed by enoyl-[acyl-carrier protein] reductase I: QR42_05680; enoyl-[acyl-carrier protein] reductase III: QR42_04160.
(5) Butyryl-[acp] + Malonyl-[acyl-carrier protein] <=> 3-Oxohexanoyl-[acp]. Butyryl-[acp] + Malonyl-[acyl-carrier protein] <=> 3-Oxohexanoyl-[acp] + CO2 + Acyl-carrier protein (R04952, EC 2.3.1.179). Catalysed by 3-oxoacyl-[acyl-carrier-protein] synthase II: QR42_01205, QR42_05480.
(6) 3-Oxohexanoyl-[acp] <=> (3R)-3-Hydroxyhexanoyl-[acyl-carrier protein]. (3R)-3-Hydroxyhexanoyl-[acyl-carrier protein] + NADP+ <=> 3-Oxohexanoyl-[acp] + NADPH + H+ (R04953, EC 1.1.1.100). Catalysed by 3-oxoacyl-[acyl-carrier protein] reductase: QR42_06090, QR42_06095, QR42_06590, QR42_07610, fabG.
(7) (3R)-3-Hydroxyhexanoyl-[acyl-carrier protein] <=> trans-Hex-2-enoyl-[acp]. (3R)-3-Hydroxyhexanoyl-[acyl-carrier protein] <=> trans-Hex-2-enoyl-[acp] + H2O (R04954, EC 4.2.1.59). Catalysed by 3-hydroxyacyl-[acyl-carrier-protein] dehydratase: QR42_16500.
(8) trans-Hex-2-enoyl-[acp] <=> Hexanoyl-[acp]. Hexanoyl-[acp] + NAD+ <=> trans-Hex-2-enoyl-[acp] + NADH + H+ (R04955, EC 1.3.1.9). Catalysed by enoyl-[acyl-carrier protein] reductase I: QR42_05680. Alternatively: Hexanoyl-[acp] + NADP+ <=> trans-Hex-2-enoyl-[acp] + NADPH + H+ (R04956, EC 1.3.1.10, 1.3.1.104). Catalysed by enoyl-[acyl-carrier protein] reductase I: QR42_05680; enoyl-[acyl-carrier protein] reductase III: QR42_04160.
(9) Hexanoyl-[acp] + Malonyl-[acyl-carrier protein] <=> 3-Oxooctanoyl-[acp]. Hexanoyl-[acp] + Malonyl-[acyl-carrier protein] <=> 3-Oxooctanoyl-[acp] + CO2 + Acyl-carrier protein (R04957, EC 2.3.1.179). Catalysed by 3-oxoacyl-[acyl-carrier-protein] synthase II: QR42_01205, QR42_05480.
(10) 3-Oxooctanoyl-[acp] <=> (3R)-3-Hydroxyoctanoyl-[acyl-carrier protein]. (3R)-3-Hydroxyoctanoyl-[acyl-carrier protein] + NADP+ <=> 3-Oxooctanoyl-[acp] + NADPH + H+ (R04536, EC 1.1.1.100). Catalysed by 3-oxoacyl-[acyl-carrier protein] reductase: QR42_06090, QR42_06095, QR42_06590, QR42_07610, fabG.
(11) (3R)-3-Hydroxyoctanoyl-[acyl-carrier protein] <=> trans-Oct-2-enoyl-[acp]. (3R)-3-Hydroxyoctanoyl-[acyl-carrier protein] <=> trans-Oct-2-enoyl-[acp] + H2O (R04537, EC 4.2.1.59). Catalysed by 3-hydroxyacyl-[acyl-carrier-protein] dehydratase: QR42_16500.
(12) trans-Oct-2-enoyl-[acp] <=> Octanoyl-[acp]. Octanoyl-[acp] + NAD+ <=> trans-Oct-2-enoyl-[acp] + NADH + H+ (R04958, EC 1.3.1.9). Catalysed by enoyl-[acyl-carrier protein] reductase I: QR42_05680. Alternatively: Octanoyl-[acp] + NADP+ <=> trans-Oct-2-enoyl-[acp] + NADPH + H+ (R04959, EC 1.3.1.10, 1.3.1.104). Catalysed by enoyl-[acyl-carrier protein] reductase I: QR42_05680; enoyl-[acyl-carrier protein] reductase III: QR42_04160.
(13) Octanoyl-[acp] + Malonyl-[acyl-carrier protein] <=> 3-Oxodecanoyl-[acp]. Octanoyl-[acp] + Malonyl-[acyl-carrier protein] <=> 3-Oxodecanoyl-[acp] + CO2 + Acyl-carrier protein (R04960, EC 2.3.1.179). Catalysed by 3-oxoacyl-[acyl-carrier-protein] synthase II: QR42_01205, QR42_05480.
(14) 3-Oxodecanoyl-[acp] <=> (3R)-3-Hydroxydecanoyl-[acyl-carrier protein]. (3R)-3-Hydroxydecanoyl-[acyl-carrier protein] + NADP+ <=> 3-Oxodecanoyl-[acp] + NADPH (R04534, EC 1.1.1.100). Catalysed by 3-oxoacyl-[acyl-carrier protein] reductase: QR42_06090, QR42_06095, QR42_06590, QR42_07610, fabG.
(15) (3R)-3-Hydroxydecanoyl-[acyl-carrier protein] <=> trans-Dec-2-enoyl-[acp]. (3R)-3-Hydroxydecanoyl-[acyl-carrier protein] <=> trans-Dec-2-enoyl-[acp] + H2O (R04535, EC 4.2.1.59). Catalysed by 3-hydroxyacyl-[acyl-carrier-protein] dehydratase: QR42_16500.
(16) trans-Dec-2-enoyl-[acp] <=> Decanoyl-[acp]. Decanoyl-[acp] + NAD+ <=> trans-Dec-2-enoyl-[acp] + NADH + H+ (R04961, EC 1.3.1.9). Catalysed by enoyl-[acyl-carrier protein] reductase I: QR42_05680. Alternatively: Decanoyl-[acp] + NADP+ <=> trans-Dec-2-enoyl-[acp] + NADPH + H+ (R04962, EC 1.3.1.10, 1.3.1.104). Catalysed by enoyl-[acyl-carrier protein] reductase I: QR42_05680; enoyl-[acyl-carrier protein] reductase III: QR42_04160.
(17) Decanoyl-[acp] + Malonyl-[acyl-carrier protein] <=> 3-Oxododecanoyl-[acp]. Decanoyl-[acp] + Malonyl-[acyl-carrier protein] <=> 3-Oxododecanoyl-[acp] + CO2 + Acyl-carrier protein (R04963, EC 2.3.1.179). Catalysed by 3-oxoacyl-[acyl-carrier-protein] synthase II: QR42_01205, QR42_05480.
(18) 3-Oxododecanoyl-[acp] <=> (3R)-3-Hydroxydodecanoyl-[acyl-carrier protein]. (3R)-3-Hydroxydodecanoyl-[acyl-carrier protein] + NADP+ <=> 3-Oxododecanoyl-[acp] + NADPH + H+ (R04964, EC 1.1.1.100). Catalysed by 3-oxoacyl-[acyl-carrier protein] reductase: QR42_06090, QR42_06095, QR42_06590, QR42_07610, fabG.
(19) (3R)-3-Hydroxydodecanoyl-[acyl-carrier protein] <=> trans-Dodec-2-enoyl-[acp]. (3R)-3-Hydroxydodecanoyl-[acyl-carrier protein] <=> trans-Dodec-2-enoyl-[acp] + H2O (R04965, EC 4.2.1.59). Catalysed by 3-hydroxyacyl-[acyl-carrier-protein] dehydratase: QR42_16500.
(20) trans-Dodec-2-enoyl-[acp] <=> Dodecanoyl-[acyl-carrier protein]. Dodecanoyl-[acyl-carrier protein] + NAD+ <=> trans-Dodec-2-enoyl-[acp] + NADH + H+ (R04724, EC 1.3.1.9). Catalysed by enoyl-[acyl-carrier protein] reductase I: QR42_05680. Alternatively: Dodecanoyl-[acyl-carrier protein] + NADP+ <=> trans-Dodec-2-enoyl-[acp] + NADPH + H+ (R04725, EC 1.3.1.10, 1.3.1.104). Catalysed by enoyl-[acyl-carrier protein] reductase I: QR42_05680; enoyl-[acyl-carrier protein] reductase III: QR42_04160.
(21) Dodecanoyl-[acyl-carrier protein] + Malonyl-[acyl-carrier protein] <=> 3-Oxotetradecanoyl-[acp]. Dodecanoyl-[acyl-carrier protein] + Malonyl-[acyl-carrier protein] <=> 3-Oxotetradecanoyl-[acp] + CO2 + Acyl-carrier protein (R04726, EC 2.3.1.179). Catalysed by 3-oxoacyl-[acyl-carrier-protein] synthase II: QR42_01205, QR42_05480.
(22) 3-Oxotetradecanoyl-[acp] <=> (3R)-3-Hydroxytetradecanoyl-[acyl-carrier protein]. (3R)-3-Hydroxytetradecanoyl-[acyl-carrier protein] + NADP+ <=> 3-Oxotetradecanoyl-[acp] + NADPH + H+ (R04566, EC 1.1.1.100). Catalysed by 3-oxoacyl-[acyl-carrier protein] reductase: QR42_06090, QR42_06095, QR42_06590, QR42_07610, fabG.
(23) (3R)-3-Hydroxytetradecanoyl-[acyl-carrier protein] <=> trans-Tetradec-2-enoyl-[acp]. (3R)-3-Hydroxytetradecanoyl-[acyl-carrier protein] <=> trans-Tetradec-2-enoyl-[acp] + H2O (R04568, EC 4.2.1.59). Catalysed by 3-hydroxyacyl-[acyl-carrier-protein] dehydratase: QR42_16500.
(24) trans-Tetradec-2-enoyl-[acp] <=> Tetradecanoyl-[acp]. Tetradecanoyl-[acp] + NAD+ <=> trans-Tetradec-2-enoyl-[acp] + NADH + H+ (R04966, EC 1.3.1.9). Catalysed by enoyl-[acyl-carrier protein] reductase I: QR42_05680. Alternatively: Tetradecanoyl-[acp] + NADP+ <=> trans-Tetradec-2-enoyl-[acp] + NADPH + H+ (R04967, EC 1.3.1.10, 1.3.1.104). Catalysed by enoyl-[acyl-carrier protein] reductase I: QR42_05680; enoyl-[acyl-carrier protein] reductase III: QR42_04160.
(25) Tetradecanoyl-[acp] + Malonyl-[acyl-carrier protein] <=> 3-Oxohexadecanoyl-[acp]. Tetradecanoyl-[acp] + Malonyl-[acyl-carrier protein] <=> 3-Oxohexadecanoyl-[acp] + CO2 + Acyl-carrier protein (R04968, EC 2.3.1.179). Catalysed by 3-oxoacyl-[acyl-carrier-protein] synthase II: QR42_01205, QR42_05480.
(26) 3-Oxohexadecanoyl-[acp] <=> (3R)-3-Hydroxypalmitoyl-[acyl-carrier protein]. (3R)-3-Hydroxypalmitoyl-[acyl-carrier protein] + NADP+ <=> 3-Oxohexadecanoyl-[acp] + NADPH + H+ (R04543, EC 1.1.1.100). Catalysed by 3-oxoacyl-[acyl-carrier protein] reductase: QR42_06090, QR42_06095, QR42_06590, QR42_07610, fabG.
(27) (3R)-3-Hydroxypalmitoyl-[acyl-carrier protein] <=> trans-Hexadec-2-enoyl-[acp]. (3R)-3-Hydroxypalmitoyl-[acyl-carrier protein] <=> trans-Hexadec-2-enoyl-[acp] + H2O (R04544, EC 4.2.1.59). Catalysed by 3-hydroxyacyl-[acyl-carrier-protein] dehydratase: QR42_16500.
(28) trans-Hexadec-2-enoyl-[acp] <=> Hexadecanoyl-[acp]. Hexadecanoyl-[acp] + NAD+ <=> trans-Hexadec-2-enoyl-[acp] + NADH + H+ (R04969, EC 1.3.1.9). Catalysed by enoyl-[acyl-carrier protein] reductase I: QR42_05680. Alternatively: Hexadecanoyl-[acp] + NADP+ <=> trans-Hexadec-2-enoyl-[acp] + NADPH + H+ (R04970, EC 1.3.1.10, 1.3.1.104). Catalysed by enoyl-[acyl-carrier protein] reductase I: QR42_05680; enoyl-[acyl-carrier protein] reductase III: QR42_04160.

Tetrahydrofolate biosynthesis, GTP => THF (module M00126, complete in this genome):
(1) GTP <=> Formamidopyrimidine nucleoside triphosphate. GTP + H2O <=> Formamidopyrimidine nucleoside triphosphate (R00428, EC 3.5.4.16). Catalysed by GTP cyclohydrolase IA: QR42_02375, QR42_10185; GTP cyclohydrolase IB: QR42_03590.
(2) Formamidopyrimidine nucleoside triphosphate <=> 2,5-Diaminopyrimidine nucleoside triphosphate. Formamidopyrimidine nucleoside triphosphate + H2O <=> 2,5-Diaminopyrimidine nucleoside triphosphate + Formate (R05046, EC 3.5.4.16). Catalysed by GTP cyclohydrolase IA: QR42_02375, QR42_10185; GTP cyclohydrolase IB: QR42_03590.
(3) 2,5-Diaminopyrimidine nucleoside triphosphate <=> 2,5-Diamino-6-(5'-triphosphoryl-3',4'-trihydroxy-2'-oxopentyl)-amino-4-oxopyrimidine (R05048, EC 3.5.4.16). Catalysed by GTP cyclohydrolase IA: QR42_02375, QR42_10185; GTP cyclohydrolase IB: QR42_03590.
(4) 2,5-Diamino-6-(5'-triphosphoryl-3',4'-trihydroxy-2'-oxopentyl)-amino-4-oxopyrimidine <=> 7,8-Dihydroneopterin 3'-triphosphate. 7,8-Dihydroneopterin 3'-triphosphate + H2O <=> 2,5-Diamino-6-(5'-triphosphoryl-3',4'-trihydroxy-2'-oxopentyl)-amino-4-oxopyrimidine (R04639, EC 3.5.4.16). Catalysed by GTP cyclohydrolase IA: QR42_02375, QR42_10185; GTP cyclohydrolase IB: QR42_03590.
(5) 7,8-Dihydroneopterin 3'-triphosphate <=> Dihydroneopterin phosphate. Reaction R04638. No gene is listed for this step.
(6) Dihydroneopterin phosphate <=> 7,8-Dihydroneopterin. Reaction R04621. No gene is listed for this step.
Alternative to steps 5-6: 7,8-Dihydroneopterin 3'-triphosphate <=> 7,8-Dihydroneopterin. 7,8-Dihydroneopterin 3'-triphosphate + 3 H2O <=> 7,8-Dihydroneopterin + 3 Orthophosphate (R04620, EC 3.1.3.1). Catalysed by alkaline phosphatase: QR42_04665.
(7) 7,8-Dihydroneopterin <=> 6-(Hydroxymethyl)-7,8-dihydropterin. 7,8-Dihydroneopterin <=> Glycolaldehyde + 6-(Hydroxymethyl)-7,8-dihydropterin (R03504, EC 4.1.2.25). Catalysed by 7,8-dihydroneopterin aldolase/epimerase/oxygenase: QR42_00465.
(8) 6-(Hydroxymethyl)-7,8-dihydropterin <=> 6-Hydroxymethyl-7,8-dihydropterin diphosphate. ATP + 6-(Hydroxymethyl)-7,8-dihydropterin <=> AMP + 6-Hydroxymethyl-7,8-dihydropterin diphosphate (R03503, EC 2.7.6.3). Catalysed by 2-amino-4-hydroxy-6-hydroxymethyldihydropteridine diphosphokinase: QR42_00470.
(9) From the product of step 7: 6-(Hydroxymethyl)-7,8-dihydropterin <=> Dihydropteroate. 6-(Hydroxymethyl)-7,8-dihydropterin + 4-Aminobenzoate <=> Dihydropteroate + H2O (R03066, EC 2.5.1.15). Catalysed by dihydropteroate synthase: QR42_00460.
(10) From the product of step 8: 6-Hydroxymethyl-7,8-dihydropterin diphosphate <=> Dihydropteroate. 6-Hydroxymethyl-7,8-dihydropterin diphosphate + 4-Aminobenzoate <=> Diphosphate + Dihydropteroate (R03067, EC 2.5.1.15). Catalysed by dihydropteroate synthase: QR42_00460.
(11) Dihydropteroate <=> Dihydrofolate. ATP + Dihydropteroate + L-Glutamate <=> ADP + Orthophosphate + Dihydrofolate (R02237, EC 6.3.2.12, 6.3.2.17). Catalysed by dihydrofolate synthase / folylpolyglutamate synthase: QR42_12385.
(12) Dihydrofolate <=> Tetrahydrofolate. Tetrahydrofolate + NAD+ <=> Dihydrofolate + NADH + H+ (R00936, EC 1.5.1.3). Catalysed by dihydrofolate reductase: QR42_09735. Alternatively: Tetrahydrofolate + NADP+ <=> Dihydrofolate + NADPH + H+ (R00939, EC 1.5.1.3). Catalysed by dihydrofolate reductase: QR42_09735.

Pentose phosphate pathway (Pentose phosphate cycle) (module M00004, complete in this genome):
(1) beta-D-Glucose 6-phosphate <=> D-Glucono-1,5-lactone 6-phosphate. beta-D-Glucose 6-phosphate + NADP+ <=> D-Glucono-1,5-lactone 6-phosphate + NADPH + H+ (R02736, EC 1.1.1.363, 1.1.1.49). Catalysed by glucose-6-phosphate 1-dehydrogenase: QR42_10705. Alternatively: beta-D-Glucose 6-phosphate + NAD+ <=> D-Glucono-1,5-lactone 6-phosphate + NADH + H+ (R10907, EC 1.1.1.363, 1.1.1.388). Catalysed by glucose-6-phosphate 1-dehydrogenase: QR42_10705; NAD+ dependent glucose-6-phosphate dehydrogenase: QR42_13450.
(2) D-Glucono-1,5-lactone 6-phosphate <=> 6-Phospho-D-gluconate. D-Glucono-1,5-lactone 6-phosphate + H2O <=> 6-Phospho-D-gluconate (R02035, EC 3.1.1.31). Catalysed by 6-phosphogluconolactonase: QR42_12515.
(3) 6-Phospho-D-gluconate <=> D-Ribulose 5-phosphate. 6-Phospho-D-gluconate + NADP+ <=> D-Ribulose 5-phosphate + CO2 + NADPH + H+ (R01528, EC 1.1.1.44). Catalysed by 6-phosphogluconate dehydrogenase: QR42_10745. Alternatively: 6-Phospho-D-gluconate + NAD+ <=> D-Ribulose 5-phosphate + CO2 + NADH + H+ (R10221, EC 1.1.1.343). Catalysed by 6-phosphogluconate dehydrogenase: QR42_10745.
(4) D-Ribulose 5-phosphate <=> D-Xylulose 5-phosphate (R01529, EC 5.1.3.1). Catalysed by ribulose-phosphate 3-epimerase: QR42_07550.
(5) From the product of step 3: D-Ribulose 5-phosphate <=> D-Ribose 5-phosphate. D-Ribose 5-phosphate <=> D-Ribulose 5-phosphate (R01056, EC 5.3.1.6). Catalysed by ribose 5-phosphate isomerase B: QR42_16750.
(6) D-Ribose 5-phosphate + D-Xylulose 5-phosphate <=> Sedoheptulose 7-phosphate + D-Glyceraldehyde 3-phosphate. Sedoheptulose 7-phosphate + D-Glyceraldehyde 3-phosphate <=> D-Ribose 5-phosphate + D-Xylulose 5-phosphate (R01641, EC 2.2.1.1). Catalysed by transketolase: QR42_08640.
(7) Sedoheptulose 7-phosphate + D-Glyceraldehyde 3-phosphate <=> D-Erythrose 4-phosphate + D-Fructose 6-phosphate (R08575, EC 2.2.1.2). Catalysed by transaldolase: QR42_16835.
(8) D-Erythrose 4-phosphate + D-Xylulose 5-phosphate <=> D-Fructose 6-phosphate + D-Glyceraldehyde 3-phosphate. D-Fructose 6-phosphate + D-Glyceraldehyde 3-phosphate <=> D-Erythrose 4-phosphate + D-Xylulose 5-phosphate (R01067, EC 2.2.1.1). Catalysed by transketolase: QR42_08640.
(9) D-Fructose 6-phosphate <=> alpha-D-Glucose 6-phosphate. alpha-D-Glucose 6-phosphate <=> D-Fructose 6-phosphate (R13199, EC 5.3.1.9). Catalysed by glucose-6-phosphate isomerase: QR42_14225.
(10) alpha-D-Glucose 6-phosphate <=> beta-D-Glucose 6-phosphate (R02739, EC 5.3.1.9). Catalysed by glucose-6-phosphate isomerase: QR42_14225.

Citrate cycle (TCA cycle, Krebs cycle) (module M00009, complete in this genome):
(1) Acetyl-CoA + Oxaloacetate <=> Citrate. Citrate + CoA <=> Acetyl-CoA + H2O + Oxaloacetate (R00351, EC 2.3.3.1, 2.3.3.5). Catalysed by citrate synthase: QR42_09405; 2-methylcitrate synthase: QR42_12895.
(2) Citrate <=> Isocitrate. Citrate <=> cis-Aconitate + H2O (R01325, EC 4.2.1.3). Catalysed by aconitate hydratase A / 2-methylisocitrate dehydratase: QR42_08690. Then: Isocitrate <=> cis-Aconitate + H2O (R01900, EC 4.2.1.3). Catalysed by aconitate hydratase A / 2-methylisocitrate dehydratase: QR42_08690. Alternatively: Citrate <=> Isocitrate (R01324, EC 4.2.1.3). Catalysed by aconitate hydratase A / 2-methylisocitrate dehydratase: QR42_08690.
(3) Isocitrate <=> 2-Oxoglutarate. Isocitrate + NADP+ <=> Oxalosuccinate + NADPH + H+ (R01899, EC 1.1.1.42). Catalysed by isocitrate dehydrogenase: QR42_12890. Then: Oxalosuccinate <=> 2-Oxoglutarate + CO2 (R00268, EC 1.1.1.42). Catalysed by isocitrate dehydrogenase: QR42_12890. Alternatively: Isocitrate + NADP+ <=> 2-Oxoglutarate + CO2 + NADPH + H+ (R00267, EC 1.1.1.42). Catalysed by isocitrate dehydrogenase: QR42_12890.
(4) 2-Oxoglutarate + Enzyme N6-(lipoyl)lysine => [Dihydrolipoyllysine-residue succinyltransferase] S-succinyldihydrolipoyllysine. 2-Oxoglutarate + Thiamin diphosphate <=> 3-Carboxy-1-hydroxypropyl-ThPP + CO2 (R00621, EC 1.2.4.2). Catalysed by 2-oxoglutarate dehydrogenase E1 component: QR42_09475. Then: 3-Carboxy-1-hydroxypropyl-ThPP + Enzyme N6-(lipoyl)lysine <=> [Dihydrolipoyllysine-residue succinyltransferase] S-succinyldihydrolipoyllysine + Thiamin diphosphate (R03316, EC 1.2.4.2). Catalysed by 2-oxoglutarate dehydrogenase E1 component: QR42_09475. Alternatively: 2-Oxoglutarate + Enzyme N6-(lipoyl)lysine <=> [Dihydrolipoyllysine-residue succinyltransferase] S-succinyldihydrolipoyllysine + CO2 (R01700, EC 1.2.4.2). Catalysed by 2-oxoglutarate dehydrogenase E1 component: QR42_09475.
(5) [Dihydrolipoyllysine-residue succinyltransferase] S-succinyldihydrolipoyllysine => Succinyl-CoA + Enzyme N6-(dihydrolipoyl)lysine. Succinyl-CoA + Enzyme N6-(dihydrolipoyl)lysine <=> CoA + [Dihydrolipoyllysine-residue succinyltransferase] S-succinyldihydrolipoyllysine (R02570, EC 2.3.1.61). Catalysed by 2-oxoglutarate dehydrogenase E2 component (dihydrolipoamide succinyltransferase): QR42_09470.
(6) Enzyme N6-(dihydrolipoyl)lysine <=> Enzyme N6-(lipoyl)lysine. Enzyme N6-(dihydrolipoyl)lysine + NAD+ <=> Enzyme N6-(lipoyl)lysine + NADH + H+ (R07618, EC 1.8.1.4). Catalysed by dihydrolipoyl dehydrogenase: acoL (QR42_02685), QR42_05890, QR42_06085, QR42_06935, QR42_10845.
(7) Succinyl-CoA <=> Succinate. ATP + Succinate + CoA <=> ADP + Orthophosphate + Succinyl-CoA (R00405, EC 6.2.1.5). Catalysed by succinyl-CoA synthetase alpha subunit: QR42_07700; succinyl-CoA synthetase beta subunit: sucC (QR42_07695).
(8) Succinate <=> Fumarate. Quinone + Succinate <=> Hydroquinone + Fumarate (R02164, EC 1.3.5.1). Catalysed by succinate dehydrogenase flavoprotein subunit: sdhA (QR42_12630); succinate dehydrogenase iron-sulfur subunit: sdhB (QR42_12625); succinate dehydrogenase cytochrome b subunit: QR42_12635.
(9) Fumarate <=> (S)-Malate. (S)-Malate <=> Fumarate + H2O (R01082, EC 4.2.1.2). Catalysed by fumarate hydratase, class II: QR42_14955.
(10) (S)-Malate <=> Oxaloacetate. (S)-Malate + NAD+ <=> Oxaloacetate + NADH + H+ (R00342, EC 1.1.1.37). Catalysed by malate dehydrogenase: QR42_12885.

Valine/isoleucine biosynthesis, pyruvate => valine / 2-oxobutanoate => isoleucine (module M00019, complete in this genome):
(1) Pyruvate <=> (S)-2-Acetolactate. (S)-2-Acetolactate + CO2 <=> 2 Pyruvate (R00226, EC 2.2.1.6). Catalysed by acetolactate synthase I/II/III large subunit: QR42_01775, QR42_12505, QR42_16435; acetolactate synthase I/III small subunit: QR42_12500.
(2) (S)-2-Acetolactate <=> 3-Hydroxy-3-methyl-2-oxobutanoic acid (R05071, EC 1.1.1.86). Catalysed by ketol-acid reductoisomerase: QR42_12495.
(3) 3-Hydroxy-3-methyl-2-oxobutanoic acid => (R)-2,3-Dihydroxy-3-methylbutanoate. (R)-2,3-Dihydroxy-3-methylbutanoate + NADP+ <=> 3-Hydroxy-3-methyl-2-oxobutanoic acid + NADPH + H+ (R04440, EC 1.1.1.86). Catalysed by ketol-acid reductoisomerase: QR42_12495.
Alternative to steps 2-3: (S)-2-Acetolactate => (R)-2,3-Dihydroxy-3-methylbutanoate. (R)-2,3-Dihydroxy-3-methylbutanoate + NADP+ <=> (S)-2-Acetolactate + NADPH + H+ (R04439, EC 1.1.1.86). Catalysed by ketol-acid reductoisomerase: QR42_12495.
(4) (R)-2,3-Dihydroxy-3-methylbutanoate <=> 3-Methyl-2-oxobutanoic acid. (R)-2,3-Dihydroxy-3-methylbutanoate <=> 3-Methyl-2-oxobutanoic acid + H2O (R04441, EC 4.2.1.9). Catalysed by dihydroxy-acid dehydratase: QR42_09765.
(5) 3-Methyl-2-oxobutanoic acid <=> L-Valine. L-Valine + 2-Oxoglutarate <=> 3-Methyl-2-oxobutanoic acid + L-Glutamate (R01214, EC 2.6.1.42). Catalysed by branched-chain amino acid aminotransferase: QR42_12510, QR42_17535.
(6) New starting compound: 2-Oxobutanoate <=> (S)-2-Aceto-2-hydroxybutanoate. Pyruvate + 2-Oxobutanoate <=> (S)-2-Aceto-2-hydroxybutanoate + CO2 (R08648, EC 2.2.1.6). Catalysed by acetolactate synthase I/II/III large subunit: QR42_01775, QR42_12505, QR42_16435; acetolactate synthase I/III small subunit: QR42_12500.
(7) (S)-2-Aceto-2-hydroxybutanoate <=> (R)-3-Hydroxy-3-methyl-2-oxopentanoate (R05069, EC 1.1.1.86). Catalysed by ketol-acid reductoisomerase: QR42_12495.
(8) (R)-3-Hydroxy-3-methyl-2-oxopentanoate => (R)-2,3-Dihydroxy-3-methylpentanoate. (R)-2,3-Dihydroxy-3-methylpentanoate + NADP+ <=> (R)-3-Hydroxy-3-methyl-2-oxopentanoate + NADPH + H+ (R05068, EC 1.1.1.86). Catalysed by ketol-acid reductoisomerase: QR42_12495.
(9) (R)-2,3-Dihydroxy-3-methylpentanoate <=> (S)-3-Methyl-2-oxopentanoic acid. (R)-2,3-Dihydroxy-3-methylpentanoate <=> (S)-3-Methyl-2-oxopentanoic acid + H2O (R05070, EC 4.2.1.9). Catalysed by dihydroxy-acid dehydratase: QR42_09765.
(10) (S)-3-Methyl-2-oxopentanoic acid <=> L-Isoleucine. L-Isoleucine + 2-Oxoglutarate <=> (S)-3-Methyl-2-oxopentanoic acid + L-Glutamate (R02199, EC 2.6.1.42). Catalysed by branched-chain amino acid aminotransferase: QR42_12510, QR42_17535.

De novo purine biosynthesis, PRPP + glutamine => IMP (module M00048, complete in this genome):
(1) 5-Phospho-alpha-D-ribose 1-diphosphate + L-Glutamine <=> 5-Phosphoribosylamine. 5-Phosphoribosylamine + Diphosphate + L-Glutamate <=> L-Glutamine + 5-Phospho-alpha-D-ribose 1-diphosphate + H2O (R01072, EC 2.4.2.14). Catalysed by amidophosphoribosyltransferase: QR42_03255.
(2) 5-Phosphoribosylamine <=> 5'-Phosphoribosylglycinamide. ATP + 5-Phosphoribosylamine + Glycine <=> ADP + Orthophosphate + 5'-Phosphoribosylglycinamide (R04144, EC 6.3.4.13). Catalysed by phosphoribosylamine---glycine ligase: QR42_03275.
(3) 5'-Phosphoribosylglycinamide <=> 5'-Phosphoribosyl-N-formylglycinamide. 10-Formyltetrahydrofolate + 5'-Phosphoribosylglycinamide <=> Tetrahydrofolate + 5'-Phosphoribosyl-N-formylglycinamide (R04325, EC 2.1.2.2). Catalysed by phosphoribosylglycinamide formyltransferase 1: QR42_03265.
(4) 5'-Phosphoribosyl-N-formylglycinamide <=> 2-(Formamido)-N1-(5'-phosphoribosyl)acetamidine. ATP + 5'-Phosphoribosyl-N-formylglycinamide + L-Glutamine + H2O <=> ADP + Orthophosphate + 2-(Formamido)-N1-(5'-phosphoribosyl)acetamidine + L-Glutamate (R04463, EC 6.3.5.3). Catalysed by phosphoribosylformylglycinamidine synthase subunit PurS: QR42_03240; phosphoribosylformylglycinamidine synthase subunit PurQ / glutaminase: QR42_03245; phosphoribosylformylglycinamidine synthase subunit PurL: QR42_03250.
(5) 2-(Formamido)-N1-(5'-phosphoribosyl)acetamidine <=> Aminoimidazole ribotide. ATP + 2-(Formamido)-N1-(5'-phosphoribosyl)acetamidine <=> ADP + Orthophosphate + Aminoimidazole ribotide (R04208, EC 6.3.3.1). Catalysed by phosphoribosylformylglycinamidine cyclo-ligase: QR42_03260.
(6) Aminoimidazole ribotide <=> 5-Carboxyamino-1-(5-phospho-D-ribosyl)imidazole. ATP + Aminoimidazole ribotide + HCO3- <=> ADP + Orthophosphate + 5-Carboxyamino-1-(5-phospho-D-ribosyl)imidazole (R07404, EC 6.3.4.18). Catalysed by 5-(carboxyamino)imidazole ribonucleotide synthase: QR42_03225.
(7) 5-Carboxyamino-1-(5-phospho-D-ribosyl)imidazole <=> 1-(5-Phospho-D-ribosyl)-5-amino-4-imidazolecarboxylate (R07405, EC 5.4.99.18). Catalysed by 5-(carboxyamino)imidazole ribonucleotide mutase: QR42_03220.
(8) 1-(5-Phospho-D-ribosyl)-5-amino-4-imidazolecarboxylate <=> 1-(5'-Phosphoribosyl)-5-amino-4-(N-succinocarboxamide)-imidazole. ATP + 1-(5-Phospho-D-ribosyl)-5-amino-4-imidazolecarboxylate + L-Aspartate <=> ADP + Orthophosphate + 1-(5'-Phosphoribosyl)-5-amino-4-(N-succinocarboxamide)-imidazole (R04591, EC 6.3.2.6). Catalysed by phosphoribosylaminoimidazole-succinocarboxamide synthase: QR42_03235.
(9) 1-(5'-Phosphoribosyl)-5-amino-4-(N-succinocarboxamide)-imidazole <=> 1-(5'-Phosphoribosyl)-5-amino-4-imidazolecarboxamide. 1-(5'-Phosphoribosyl)-5-amino-4-(N-succinocarboxamide)-imidazole <=> Fumarate + 1-(5'-Phosphoribosyl)-5-amino-4-imidazolecarboxamide (R04559, EC 4.3.2.2). Catalysed by adenylosuccinate lyase: QR42_03230.
(10) 1-(5'-Phosphoribosyl)-5-amino-4-imidazolecarboxamide <=> 1-(5'-Phosphoribosyl)-5-formamido-4-imidazolecarboxamide. 10-Formyltetrahydrofolate + 1-(5'-Phosphoribosyl)-5-amino-4-imidazolecarboxamide <=> Tetrahydrofolate + 1-(5'-Phosphoribosyl)-5-formamido-4-imidazolecarboxamide (R04560, EC 2.1.2.3). Catalysed by phosphoribosylaminoimidazolecarboxamide formyltransferase / IMP cyclohydrolase: purH (QR42_03270).
(11) 1-(5'-Phosphoribosyl)-5-formamido-4-imidazolecarboxamide <=> IMP. IMP + H2O <=> 1-(5'-Phosphoribosyl)-5-formamido-4-imidazolecarboxamide (R01127, EC 3.5.4.10). Catalysed by phosphoribosylaminoimidazolecarboxamide formyltransferase / IMP cyclohydrolase: purH.

Methionine salvage pathway (module M00034, complete in this genome):
(1) L-Methionine <=> S-Adenosyl-L-methionine. Orthophosphate + Diphosphate + S-Adenosyl-L-methionine <=> ATP + L-Methionine + H2O (R00177, EC 2.5.1.6). Catalysed by S-adenosylmethionine synthetase: QR42_13565.
(2) S-Adenosyl-L-methionine <=> S-Adenosylmethioninamine. S-Adenosyl-L-methionine + H+ <=> S-Adenosylmethioninamine + CO2 (R00178, EC 4.1.1.50). Catalysed by S-adenosylmethionine decarboxylase: QR42_12845.
(3) S-Adenosylmethioninamine <=> 5'-Methylthioadenosine. S-Adenosylmethioninamine + Putrescine <=> 5'-Methylthioadenosine + Spermidine (R01920, EC 2.5.1.16). Catalysed by spermidine synthase: QR42_16960.
(4) 5'-Methylthioadenosine <=> 5-Methylthio-D-ribose. 5'-Methylthioadenosine + H2O <=> Adenine + 5-Methylthio-D-ribose (R01401, EC 3.2.2.9). Catalysed by adenosylhomocysteine nucleosidase: QR42_11970.
(5) 5-Methylthio-D-ribose <=> S-Methyl-5-thio-D-ribose 1-phosphate. ATP + 5-Methylthio-D-ribose <=> ADP + S-Methyl-5-thio-D-ribose 1-phosphate (R04143, EC 2.7.1.100). Catalysed by 5-methylthioribose kinase: mtnK (QR42_06415).
Alternative to steps 4-5: 5'-Methylthioadenosine <=> S-Methyl-5-thio-D-ribose 1-phosphate. 5'-Methylthioadenosine + Orthophosphate <=> Adenine + S-Methyl-5-thio-D-ribose 1-phosphate (R01402, EC 2.4.2.28). Catalysed by purine-nucleoside/S-methyl-5'-thioadenosine phosphorylase / adenosine deaminase: QR42_07340.
(6) S-Methyl-5-thio-D-ribose 1-phosphate <=> S-Methyl-5-thio-D-ribulose 1-phosphate (R04420, EC 5.3.1.23). Catalysed by methylthioribose-1-phosphate isomerase: mtnA (QR42_06410).
(7) S-Methyl-5-thio-D-ribulose 1-phosphate <=> 2,3-Diketo-5-methylthiopentyl-1-phosphate. S-Methyl-5-thio-D-ribulose 1-phosphate <=> 2,3-Diketo-5-methylthiopentyl-1-phosphate + H2O (R07392, EC 4.2.1.109). Catalysed by methylthioribulose-1-phosphate dehydratase: mtnB (QR42_06435).
(8) 2,3-Diketo-5-methylthiopentyl-1-phosphate <=> 2-Hydroxy-3-keto-5-methylthiopentenyl-1-phosphate (R07393, EC 5.3.2.5). Catalysed by 2,3-diketo-5-methylthiopentyl-1-phosphate enolase: mtnW (QR42_06425).
(9) 2-Hydroxy-3-keto-5-methylthiopentenyl-1-phosphate <=> 1,2-Dihydroxy-5-(methylthio)pent-1-en-3-one. 2-Hydroxy-3-keto-5-methylthiopentenyl-1-phosphate + H2O <=> 1,2-Dihydroxy-5-(methylthio)pent-1-en-3-one + Orthophosphate (R07394, EC 3.1.3.87). Catalysed by 2-hydroxy-3-keto-5-methylthiopentenyl-1-phosphate phosphatase: mtnX (QR42_06430).
(10) 1,2-Dihydroxy-5-(methylthio)pent-1-en-3-one <=> 4-Methylthio-2-oxobutanoic acid. 1,2-Dihydroxy-5-(methylthio)pent-1-en-3-one + Oxygen <=> 4-Methylthio-2-oxobutanoic acid + Formate (R07364, EC 1.13.11.54). Catalysed by 1,2-dihydroxy-3-keto-5-methylthiopentene dioxygenase: QR42_06440.
(11) 4-Methylthio-2-oxobutanoic acid => L-Methionine. L-Glutamine + 4-Methylthio-2-oxobutanoic acid <=> 2-Oxoglutaramate + L-Methionine (R12507, EC 2.6.1.117). Catalysed by L-glutamine---4-(methylsulfanyl)-2-oxobutanoate aminotransferase: QR42_06420.

Glycolysis (Embden-Meyerhof pathway), glucose => pyruvate (module M00001, complete in this genome):
(1) alpha-D-Glucose <=> alpha-D-Glucose 6-phosphate. ATP + alpha-D-Glucose <=> ADP + alpha-D-Glucose 6-phosphate (R01786, EC 2.7.1.2). Catalysed by glucokinase: QR42_11195.
(2) alpha-D-Glucose 6-phosphate <=> D-Fructose 6-phosphate. Reaction R13199 (QR42_14225), as in step 9 of module M00004.
(3) D-Fructose 6-phosphate <=> D-Fructose 1,6-bisphosphate. ATP + D-Fructose 6-phosphate <=> ADP + D-Fructose 1,6-bisphosphate (R00756, EC 2.7.1.11). Catalysed by 6-phosphofructokinase 1: QR42_12920.
(4) D-Fructose 1,6-bisphosphate <=> Glycerone phosphate + D-Glyceraldehyde 3-phosphate (R01068, EC 4.1.2.13). Catalysed by fructose-bisphosphate aldolase, class II: QR42_16840.
(5) Glycerone phosphate <=> D-Glyceraldehyde 3-phosphate. D-Glyceraldehyde 3-phosphate <=> Glycerone phosphate (R01015, EC 5.3.1.1). Catalysed by triosephosphate isomerase (TIM): tpiA (QR42_15395).
(6) D-Glyceraldehyde 3-phosphate <=> 3-Phospho-D-glyceroyl phosphate. D-Glyceraldehyde 3-phosphate + Orthophosphate + NAD+ <=> 3-Phospho-D-glyceroyl phosphate + NADH + H+ (R01061, EC 1.2.1.12, 1.2.1.59). Catalysed by glyceraldehyde 3-phosphate dehydrogenase (phosphorylating): QR42_15405; glyceraldehyde-3-phosphate dehydrogenase (NAD(P)+) (phosphorylating): QR42_12850. Alternatively: D-Glyceraldehyde 3-phosphate + Orthophosphate + NADP+ <=> 3-Phospho-D-glyceroyl phosphate + NADPH + H+ (R01063, EC 1.2.1.59). Catalysed by glyceraldehyde-3-phosphate dehydrogenase (NAD(P)+) (phosphorylating): QR42_12850.
(7) 3-Phospho-D-glyceroyl phosphate <=> 3-Phospho-D-glycerate. ATP + 3-Phospho-D-glycerate <=> ADP + 3-Phospho-D-glyceroyl phosphate (R01512, EC 2.7.2.3). Catalysed by phosphoglycerate kinase: pgk (QR42_15400).
(8) 3-Phospho-D-glycerate <=> 2-Phospho-D-glycerate. 2-Phospho-D-glycerate <=> 3-Phospho-D-glycerate (R01518, EC 5.4.2.11, 5.4.2.12). Catalysed by 2,3-bisphosphoglycerate-dependent phosphoglycerate mutase: QR42_04350; 2,3-bisphosphoglycerate-independent phosphoglycerate mutase: QR42_15390.
(9) 2-Phospho-D-glycerate <=> Phosphoenolpyruvate. 2-Phospho-D-glycerate <=> Phosphoenolpyruvate + H2O (R00658, EC 4.2.1.11). Catalysed by enolase 1/2/3: eno (QR42_15385).
(10) Phosphoenolpyruvate <=> Pyruvate. ATP + Pyruvate <=> ADP + Phosphoenolpyruvate (R00200, EC 2.7.1.40). Catalysed by pyruvate kinase: QR42_12915.

Histidine biosynthesis, PRPP => histidine (module M00026, complete in this genome):
(1) 5-Phospho-alpha-D-ribose 1-diphosphate <=> 1-(5-Phospho-D-ribosyl)-ATP. 1-(5-Phospho-D-ribosyl)-ATP + Diphosphate <=> ATP + 5-Phospho-alpha-D-ribose 1-diphosphate (R01071, EC 2.4.2.17). Catalysed by ATP phosphoribosyltransferase: QR42_15740; ATP phosphoribosyltransferase regulatory subunit: QR42_15745.
(2) 1-(5-Phospho-D-ribosyl)-ATP <=> Phosphoribosyl-AMP. 1-(5-Phospho-D-ribosyl)-ATP + H2O <=> Phosphoribosyl-AMP + Diphosphate (R04035, EC 3.6.1.31). Catalysed by phosphoribosyl-AMP cyclohydrolase / phosphoribosyl-ATP pyrophosphohydrolase: QR42_15710.
